# Degradation of flavonoids - Cereibacter sphaeroides 2.4.1
KEGG pathway rsp00946
Organism: Cereibacter sphaeroides 2.4.1 (Prokaryotes > Bacteria > Alphaproteobacteria > Cereibacter)
Derived from the reference map by orthology, which does not show that the pathway is active here.
Class: Metabolism > Biosynthesis of other secondary metabolites

Flavonoids are polyphenolic compounds with the C6-C3-C6 skeleton structure. Natural flavonoids, including their O-glycoside and C-glycoside forms, are synthesized as plant secondary metabolites and thus ubiquitously found in foods of plant origin. Because of the potential health benefits of dietary flavonoids, there has been much interest in characterizing the involvement of gut microbiome and identifying key metabolites and their interactions. For example, equol metabolized from soy products is known to have estrogenic activity.

Reactions
- Daidzin => Daidzein. Daidzin + H2O <=> Daidzein + beta-D-Glucose (R13051, EC 3.2.1.21). Catalysed by beta-glucosidase: RSP_2874.
- Genistin => Genistein. Genistin + H2O <=> Genistein + beta-D-Glucose (R13052, EC 3.2.1.21). Catalysed by beta-glucosidase: RSP_2874.
- Isoquercitrin => Quercetin. Isoquercitrin + H2O <=> Quercetin + beta-D-Glucose (R13065, EC 3.2.1.21). Catalysed by beta-glucosidase: RSP_2874.
- Naringenin 7-O-beta-D-glucoside => Naringenin. Naringenin 7-O-beta-D-glucoside + H2O <=> Naringenin + beta-D-Glucose (R13081, EC 3.2.1.21). Catalysed by beta-glucosidase: RSP_2874.

Compounds on the reference map, across all species
Oxaloacetate; Quercetin; Naringenin; 4-Hydroxyphenylacetate; Phloretin; Dihydrokaempferol; 3,4-Dihydroxyphenylacetate; Apigenin; Luteolin; Taxifolin; Phloretate; Phloroglucinol; Isoquercitrin; Rutin; Eriodictyol; Kaempferol; Genistein; Naringenin 7-O-beta-D-glucoside; Genistin; Naringin; Daidzein; Daidzin; 3,4-Dihydroxyphenylpropanoate; Puerarin; 4-Hydroxycinnamoylmethane; Equol; Dihydrogenistein; Alphitonin; Maesopsin; (R)-Dihydrodaidzein; (S)-Dihydrodaidzein; (3S,4R)-Tetrahydrodaidzein; O-Desmethylangolensin; 6'-Hydroxy-O-desmethylangolensin; 3-Hydroxyphloretin; 5,7,8-Trihydroxy-2-(4-hydroxyphenyl)-2,3-dihydro-4H-chromen-4-one; (2E,4E)-2,4-Dihydroxy-4-[6-(4-hydroxyphenyl)-2,4-dioxodihydro-2H-pyran-3(4H)-ylidene]but-2-enoate; 5-(4-Hydroxyphenyl)-3-oxovalero-delta-lactone; 5-Hydroxy-5-(4-hydroxyphenyl)-3-oxopentanoate; 4-Hydroxy-4-(4-hydroxyphenyl)-butan-2-one; Genistein 7-O-phosphate; Genistein 4'-O-phosphate

Related pathways
- Citrate cycle (TCA cycle)
